Glyoxylate and dicarboxylate metabolism - Streptococcus suis P1/7 (serotype 2)
KEGG pathway ssi00630
Organism: Streptococcus suis P1/7 (serotype 2) (Prokaryotes > Bacteria > Bacilli > Streptococcus)
Projected from a reference pathway through KEGG orthologs, so not all of it need apply to this organism.
Class: Metabolism > Carbohydrate metabolism

Reactions
* Acetyl-CoA => Acetoacetyl-CoA. 2 Acetyl-CoA <=> CoA + Acetoacetyl-CoA (R00238, EC 2.3.1.9). Catalysed by acetyl-CoA C-acetyltransferase: atoB (SSU1452).
* 2-Phosphoglycolate => Glycolate. 2-Phosphoglycolate + H2O <=> Glycolate + Orthophosphate (R01334, EC 3.1.3.18). Catalysed by phosphoglycolate phosphatase: SSU1323.
* Glycine => L-Serine. 5,10-Methylenetetrahydrofolate + Glycine + H2O <=> Tetrahydrofolate + L-Serine (R00945, EC 2.1.2.1). Catalysed by glycine hydroxymethyltransferase: glyA (SSU0794).
* Glycine => Ammonia. Glycine + Tetrahydrofolate + NAD+ <=> 5,10-Methylenetetrahydrofolate + Ammonia + CO2 + NADH + H+ (R01221, EC 1.4.1.27). Catalysed by dihydrolipoyl dehydrogenase: acoL (SSU1634).
* Acetyl-CoA + Oxaloacetate <=> Citrate. Citrate + CoA <=> Acetyl-CoA + H2O + Oxaloacetate (R00351, EC 2.3.3.1, 2.3.3.5). Catalysed by citrate synthase: citZ (SSU1041).
* Citrate <=> cis-Aconitate. Citrate <=> cis-Aconitate + H2O (R01325, EC 4.2.1.3). Catalysed by aconitate hydratase: acnA (SSU1042).
* cis-Aconitate <=> Isocitrate. Isocitrate <=> cis-Aconitate + H2O (R01900, EC 4.2.1.3). Catalysed by aconitate hydratase: acnA.
* L-Glutamate => L-Glutamine. ATP + L-Glutamate + Ammonia <=> ADP + Orthophosphate + L-Glutamine (R00253, EC 6.3.1.2). Catalysed by glutamine synthetase: glnA (SSU0157).
* D-Glycerate => 2-Phospho-D-glycerate. D-Glycerate + ATP <=> 2-Phospho-D-glycerate + ADP (R08572, EC 2.7.1.165). Catalysed by glycerate 2-kinase: SSU1322.
* 4-Hydroxy-2-oxoglutarate <=> Pyruvate + Glyoxylate (R00470, EC 4.1.3.42). Catalysed by 2-dehydro-3-deoxyphosphogluconate aldolase / (4S)-4-hydroxy-2-oxoglutarate aldolase: dgoA (SSU1004), kgdA (SSU1061).
